# Cardiolipin Biosynthesis CL(18:2(9Z,12Z)/18:3(6Z,9Z,12Z)/20:3(8Z,11Z,14Z)/20:3(8Z,11Z,14Z)) (SMP0085323, PW086341)

Organism: Caenorhabditis elegans
Category: Metabolite Pathway / Metabolic

## Reactions
1. NADH + Dihydroxyacetone phosphate + Hydrogen Ion => NAD + Glycerol 3-phosphate; catalyst: Glycerol-3-phosphate dehydrogenase [NAD(+)], cytoplasmic (gpdh-2)
2. Linoleoyl-CoA + Glycerol 3-phosphate => Coenzyme A + LPA(18:2(9Z,12Z)/0:0); catalyst: Probable glycerol-3-phosphate acyltransferase, mitochondrial (acl-6)
3. LPA(18:2(9Z,12Z)/0:0) + gamma-Linolenoyl-CoA => Coenzyme A + PA(18:2(9Z,12Z)/18:3(6Z,9Z,12Z)); catalyst: Putative 1-acyl-sn-glycerol-3-phosphate acyltransferase acl-1 (acl-1)
4. Transport: PA(18:2(9Z,12Z)/18:3(6Z,9Z,12Z)) [Mitochondrial Outer Membrane] => PA(18:2(9Z,12Z)/18:3(6Z,9Z,12Z)) [Mitochondrial Inner Membrane]
5. PA(18:2(9Z,12Z)/18:3(6Z,9Z,12Z)) + Cytidine triphosphate => CDP-DG(18:2(9Z,12Z)/18:3(6Z,9Z,12Z)) + Pyrophosphate; catalyst: Phosphatidate cytidylyltransferase (cdgs-1); EC 2.7.7.41
6. CDP-DG(18:2(9Z,12Z)/18:3(6Z,9Z,12Z)) + Glycerol 3-phosphate => Cytidine monophosphate + PGP(18:2(9Z,12Z)/18:3(6Z,9Z,12Z)); catalyst: CDP-diacylglycerol--glycerol-3-phosphate 3-phosphatidyltransferase (pgs-1); EC 2.7.8.5
7. Water + PGP(18:2(9Z,12Z)/18:3(6Z,9Z,12Z)) => Phosphate + PG(18:2(9Z,12Z)/18:3(6Z,9Z,12Z)); catalyst: Uncharacterized protein (F13D11.3)
8. CDP-DG(20:3(8Z,11Z,14Z)/20:3(8Z,11Z,14Z)) + PG(18:2(9Z,12Z)/18:3(6Z,9Z,12Z)) => Cytidine monophosphate + CL(18:2(9Z,12Z)/18:3(6Z,9Z,12Z)/20:3(8Z,11Z,14Z)/20:3(8Z,11Z,14Z)); catalyst: Probable cardiolipin synthase (CMP-forming) (crls-1)

## Linked pathways
Glycolysis via Dihydroxyacetone phosphate

## Proteins
Probable glycerol-3-phosphate dehydrogenase 2 (gpdh-2, P34517); Probable cardiolipin synthase (CMP-forming) (crls-1, O01916); Uncharacterized protein (F13D11.3, Q19388); CDP-diacylglycerol--glycerol-3-phosphate 3-phosphatidyltransferase (pgs-1, Q9BL79); Phosphatidate cytidylyltransferase (cdgs-1, P53439); Putative 1-acyl-sn-glycerol-3-phosphate acyltransferase acl-1 (acl-1, Q93841); Probable glycerol-3-phosphate acyltransferase, mitochondrial (acl-6, Q22949)

## Metabolites
CDP-DG(18:2(9Z,12Z)/18:3(6Z,9Z,12Z)); CDP-DG(20:3(8Z,11Z,14Z)/20:3(8Z,11Z,14Z)); CL(18:2(9Z,12Z)/18:3(6Z,9Z,12Z)/20:3(8Z,11Z,14Z)/20:3(8Z,11Z,14Z)); Coenzyme A; Cytidine monophosphate; Cytidine triphosphate; Dihydroxyacetone phosphate; Glycerol 3-phosphate; Hydrogen Ion; LPA(18:2(9Z,12Z)/0:0); Linoleoyl-CoA; NAD; NADH; PA(18:2(9Z,12Z)/18:3(6Z,9Z,12Z)); PG(18:2(9Z,12Z)/18:3(6Z,9Z,12Z)); PGP(18:2(9Z,12Z)/18:3(6Z,9Z,12Z)); Phosphate; Pyrophosphate; Water; gamma-Linolenoyl-CoA

## Summary
Cardiolipin (CL) is an important component of the inner mitochondrial membrane where it constitutes about 20% of the total lipid composition. It is essential for the optimal function of numerous enzymes that are involved in mitochondrial energy metabolism (Wikipedia). Cardiolipin biosynthesis occurs mainly in the mitochondria, but there also exists an alternative synthesis route for CDP-diacylglycerol that takes place in the endoplasmic reticulum. This second route may supplement this pathway. All membrane-localized enzymes are coloured dark green in the image. First, dihydroxyacetone phosphate (or glycerone phosphate) from glycolysis is used by the cytosolic enzyme glycerol-3-phosphate dehydrogenase [NAD(+)] to synthesize sn-glycerol 3-phosphate. Second, the mitochondrial outer membrane enzyme glycerol-3-phosphate acyltransferase esterifies an acyl-group to the sn-1 position of sn-glycerol 3-phosphate to form 1-acyl-sn-glycerol 3-phosphate (lysophosphatidic acid or LPA). Third, the enzyme 1-acyl-sn-glycerol-3-phosphate acyltransferase converts LPA into phosphatidic acid (PA or 1,2-diacyl-sn-glycerol 3-phosphate) by esterifying an acyl-group to the sn-2 position of the glycerol backbone. PA is then transferred to the inner mitochondrial membrane to continue cardiolipin synthesis. Fourth, magnesium-dependent phosphatidate cytidylyltransferase catalyzes the conversion of PA into CDP-diacylglycerol. Fifth, CDP-diacylglycerol--glycerol-3-phosphate 3-phosphatidyltransferase synthesizes phosphatidylglycerophosphate (PGP). Sixth, phosphatidylglycerophosphatase and protein-tyrosine phosphatase dephosphorylates PGP to form phosphatidylglycerol (PG). Last, cardiolipin synthase catalyzes the synthesis of cardiolipin by transferring a phosphatidyl group from a second CDP-diacylglycerol to PG.

## References
PMID 22409430, PMID 28978773, PMID 26121959, PMID 7906398, PMID 9851916, PMID 24449268